Sulfur metabolism in an organism or community that the file does not name
Subsystem of NT5046 (franciscozorrilla/melanie_screen_GEMs), a genome-scale metabolic model of an organism or community that the file does not name. It holds 8 reactions.
The model file names no subsystems; reactions are grouped by the subsystem or pathway that their identifiers have in BiGG, VMH, KEGG or MetaCyc, so a group may be only a fragment of its pathway.

reaction | equation | compartment | EC | gene rule | PMID
Adenosine 5'-phosphosulfate reductase; | Adenosine 5'-phosphosulfate + Reduced thioredoxin → AMP + 2 H+ + Sulfite + Oxidized thioredoxin | cytosol | 1.8.4.10 | - | -
Sulfite reductase (ferredoxin dependent) | 8 H+ + Sulfite + 3 Ferredoxin (reduced form 4:2) → 3 H2O + Hydrogen sulfide + 3 Ferredoxin (oxidized form 4:2) | cytosol | - | - | -
Thiosulfate Reductase | 2 Reduced glutathione + Thiosulfate ⇌ Oxidized glutathione + Hydrogen sulfide + Sulfite | cytosol | 2.8.1.3 | - | -
Sulfite reductase (NADPH2) | 5 H+ + 3 NADPH + Sulfite → 3 H2O + Hydrogen sulfide + 3 NADP+ | cytosol | 1.8.1.2 | - | -
FMNH2 dependent monooxygenase | Reduced FMN + O2 + Taurine → Aminoacetaldehyde + FMN + H+ + H2O + Sulfite | cytosol | - | - | -
Aminoacetaldehyde oxidation | Aminoacetaldehyde + H2O + NAD+ → Glycine + 2 H+ + NADH | cytosol | - | - | -
Metanesulfonate reductase  NADPH2 | 3 H2O + 3 NADP+ + Methanethiol ⇌ 4 H+ + Methanesulfonate + 3 NADPH | cytosol | 1.8.2.2 | - | -
PAPSSH | H2O + 3'-Phosphoadenylyl sulfate → 2 H+ + Adenosine 3',5'-bisphosphate + Sulfate | cytosol | 3.6.2.2 | - | -